Amino sugar and nucleotide sugar metabolism in Treponema pallidum subsp. pallidum
Subsystem of 161.90 (emmamglass/Bacterial_Pathogens_GENRE_Database), a genome-scale metabolic model of Treponema pallidum subsp. pallidum. It holds 9 reactions and 7 genes.
The model file names no subsystems; reactions are grouped by the subsystem or pathway that their identifiers have in BiGG, VMH, KEGG or MetaCyc, so a group may be only a fragment of its pathway.
Identifiers like sfc:Spiaf_2221 are KEGG genes, often of other species, which seem to stand in for this genome's matching genes.

1. rxn07474, EC 2.6.1.87, 2.6.1.92
   UDP-L-Ara4O + L-Glutamate <-> UDP-L-Ara4N + 2-Oxoglutarate  (cytosol)
   Genes: sfc:Spiaf_2221

2. Atp:D-Glucosamine 6-Phosphotransferase, EC 2.7.1.1, 2.7.1.8
   GLUM + ATP <-> ADP + H+ + D-Glucosamine phosphate  (cytosol)
   Genes: tpa:TP_0505

3. phosphoenolpyruvate:2,4-bis(acetylamino)-2,4,6-trideoxy-beta-L-altropyranose transferase (phosphate-hydrolysing, 2,7-acetylamino-transfering, 2-carboxy-2-oxoethyl-forming), EC 2.5.1.97
   2,4-Bis(acetamido)-2,4,6-trideoxy-beta-L-altropyranose + H2O + Phosphoenolpyruvate -> 5,7-Bis(acetylamino)-3,5,7,9-tetradeoxy-L-glycero-alpha-L-manno-2-nonulopyranosonic acid + Phosphate  (cytosol)
   Genes: prf:PeribacterA2_0964

4. Udp-N-Acetylglucosamine Hydro-Lyase (Inverting; Udp-2-Acetamido-2,6-Dideoxy-Beta-L-Arabino-Hexos-4-Ulose-Forming), EC 4.2.1.115
   UDP-N-acetylglucosamine -> UDP-2-acetamido-2,6-dideoxy-beta-L-arabino-4-hexulose + H2O  (cytosol)
   Genes: halp:DOS48_05285

5. UDP-N-acetylmuramate:NADP+ oxidoreductase, EC 1.1.1.158, 1.3.1.98
   NADP + UDP-MurNAc <-> UDP-N-acetylglucosamine enolpyruvate + NADPH + H+  (cytosol)
   Genes: tpa:TP_0090

6. UDP-N-acetylmuramate:NADP+ oxidoreductase, EC 1.1.1.158, 1.3.1.98
   UDP-MurNAc + NAD <-> NADH + H+ + UDP-N-acetylglucosamine enolpyruvate  (cytosol)
   Genes: tpa:TP_0090

7. Phosphoenolpyruvate:Udp-N-Acetyl-D-Glucosamine 1-Carboxyvinyl-Transferase, EC 2.5.1.7
   UDP-N-acetylglucosamine + Phosphoenolpyruvate -> UDP-N-acetylglucosamine enolpyruvate + Phosphate  (cytosol)
   Genes: tpu:TPADAL_0029

8. [1,4-(N-Acetyl-beta-D-glucosaminyl)]n glycanohydrolase, EC 3.2.1.14
   H2O <-> N-Acetyl-D-glucosaminide  (cytosol)
   Genes: ppd:Ppro_2445

9. [1,4-(N-Acetyl-beta-D-glucosaminyl)]n glycanohydrolase, EC 3.2.1.14
   H2O -> N-Acetyl-beta-D-glucosamine  (cytosol)
   Genes: ppd:Ppro_2445